One subsystem of Path2Models BMID000000141570, a genome-scale metabolic model of Methylobacterium nodulans (strain ORS2060 / LMG 21967): 8 reactions and 7 genes.
The model assigns no subsystems; reactions are grouped by the KEGG pathway of their KEGG reaction, so a group may be only a fragment of its pathway. Arrows are two-way because the pipeline did not curate directions.

- furfural + H2O + dioxygen <-> 2-furoate + hydrogen peroxide in the intracellular. Furfural + H2O + Oxygen <=> 2-Furoate + Hydrogen peroxide, encoded by Mnod_4787.
- diphosphate(3-) + AMP + 2-furoyl-CoA(4-) <-> CoA + ATP + 2-furoate in the intracellular. 2-Furoate:CoA ligase (AMP-forming) (EC 6.2.1.31), encoded by Mnod_3299.
- kegg_C20450 <-> 2-furoate + CO(2) in the intracellular. 2,5-Furandicarboxylate <=> 2-Furoate + CO2, encoded by Mnod_4788.
- H2O + 2-furoyl-CoA(4-) + an oxidized electron acceptor <-> H(+) + AH2 + 5-hydroxy-2-furoyl-CoA(5-) in the intracellular. 2-Furoyl-CoA:(acceptor) 5-oxidoreductase (hydroxylating) (EC 1.3.99.8), encoded by Mnod_3296 or Mnod_3297 or Mnod_3298.
- kegg_C20447 + H2O <-> 2-oxoglutarate + CoA in the intracellular. 2-Oxoglutaryl-CoA + H2O <=> 2-Oxoglutarate + CoA, encoded by Mnod_3300.
- 5-hydroxymethylfurfural + H2O + dioxygen <-> kegg_C20448 + hydrogen peroxide in the intracellular. 5-Hydroxymethyl-2-furaldehyde + H2O + Oxygen <=> 5-Hydroxymethyl-2-furoate + Hydrogen peroxide, encoded by Mnod_4787.
- kegg_C20448 + dioxygen <-> kegg_C20449 + hydrogen peroxide in the intracellular. 5-Hydroxymethyl-2-furoate + Oxygen <=> 5-Formyl-2-furoate + Hydrogen peroxide, encoded by Mnod_4787.
- kegg_C20449 + H2O + dioxygen <-> kegg_C20450 + hydrogen peroxide in the intracellular. 5-Formyl-2-furoate + H2O + Oxygen <=> 2,5-Furandicarboxylate + Hydrogen peroxide, encoded by Mnod_4787.

Genes: Mnod_4787, Mnod_3299, Mnod_3296, Mnod_3297, Mnod_3298, Mnod_3300, Mnod_4788

Subsystem: Furfural degradation